One subsystem of Lactobacillus taiwanensis strain 111o (Tjmoutinho/Lactobacillus), a genome-scale metabolic model of Lactobacillus taiwanensis: 8 reactions and 5 genes.
The model file names no subsystems; reactions are grouped by the subsystem or pathway that their identifiers have in BiGG, VMH, KEGG or MetaCyc, so a group may be only a fragment of its pathway.

- NADP + 5-10-Methylenetetrahydrofolate <=> NADPH + 5-10-Methenyltetrahydrofolate in the cytosol. 5,10-methylenetetrahydrofolate:NADP+ oxidoreductase (EC 1.5.1.5), encoded by 508451_._17_._peg_._267 and 508451_._17_._peg_._267.
- H2O + 5-10-Methenyltetrahydrofolate <=> H+ + 10-Formyltetrahydrofolate in the cytosol. 5,10-Methenyltetrahydrofolate 5-hydrolase(decyclizing) (EC 3.5.4.9), encoded by 508451_._17_._peg_._1129 or (508451_._17_._peg_._267 and 508451_._17_._peg_._267).
- ATP + Formate + Tetrahydrofolate <=> ADP + Phosphate + 10-Formyltetrahydrofolate in the cytosol. Formate:tetrahydrofolate ligase (ADP-forming) (EC 6.3.4.3), encoded by 508451_._17_._peg_._1129.
- L-Glutamate + 5-Formyltetrahydrofolate <=> H+ + Tetrahydrofolate + N-Formyl-L-glutamate in the cytosol. 5-Formyltetrahydrofolate:L-glutamate N-formiminotransferase (EC 2.1.2.5), encoded by 508451_._17_._peg_._277.
- NADP + Tetrahydrofolate <=> NADPH + H+ + Dihydrofolate in the cytosol. 5,6,7,8-Tetrahydrofolate:NADP+ oxidoreductase (EC 1.5.1.3), encoded by 508451_._17_._peg_._347.
- NADP + Dihydrofolate <=> NADPH + H+ + Folate in the cytosol. Dihydrofolate:NADP+ oxidoreductase (EC 1.5.1.3), encoded by 508451_._17_._peg_._347.
- ATP + 5-Formyltetrahydrofolate => ADP + Phosphate + 5-10-Methenyltetrahydrofolate in the cytosol. 5-Formyltetrahydrofolate cyclo-ligase (ADP-forming) (EC 6.3.3.2), encoded by 508451_._17_._peg_._1444.
- NADPH + H+ + 5-10-Methylenetetrahydrofolate => NADP + 5-Methyltetrahydrofolate in the cytosol. 5-methyltetrahydrofolate:NADP+ oxidoreductase (EC 1.5.1.20), no gene assigned.

Genes: 508451_._17_._peg_._267, 508451_._17_._peg_._277, 508451_._17_._peg_._1129, 508451_._17_._peg_._1444, 508451_._17_._peg_._347

Subsystem: One carbon pool by folate